Cardiolipin Biosynthesis CL(10:0/i-12:0/a-13:0/i-15:0) (SMP0180360)

Organism: Homo sapiens
Category: Metabolic

Reactions among these elements:
1. Dihydroxyacetone phosphate + NADH => Glycerol 3-phosphate + NAD; catalyst: Glycerol-3-phosphate dehydrogenase [NAD(+)], cytoplasmic (GPD1)
2. Decanoyl-CoA + Glycerol 3-phosphate => Coenzyme A + LysoPA(10:0/0:0); catalyst: Glycerol-3-phosphate acyltransferase (GPAM), glycerol-3-phosphate acyltransferase
3. LysoPA(10:0/0:0) + Isododecanoyl-CoA => Coenzyme A + PA(10:0/i-12:0); catalyst: 1-Acyl-sn-glycerol-3-phosphate acyltransferase epsilon

Proteins:
Glycerol-3-phosphate dehydrogenase [NAD(+)], cytoplasmic (GPD1, P21695); 1-Acyl-sn-glycerol-3-phosphate acyltransferase epsilon (AGPAT5, Q9NUQ2); Phosphatidate cytidylyltransferase 2 (CDS2, O95674); CDP-diacylglycerol--glycerol-3-phosphate 3-phosphatidyltransferase, mitochondrial (PGS1, Q32NB8); Phosphatidylglycerophosphatase and protein-tyrosine phosphatase 1 (PTPMT1, Q8WUK0); Cardiolipin synthase (CRLS1, Q9UJA2); Glycerol-3-phosphate acyltransferase

Genes in the diagram:
GPAM

Metabolites:
CDP-DG(a-13:0/i-15:0); Coenzyme A; Cytidine monophosphate; Cytidine triphosphate; Decanoyl-CoA; Dihydroxyacetone phosphate; Glycerol 3-phosphate; Hydrogen Ion; Isododecanoyl-CoA; LysoPA(10:0/0:0); NAD; NADH; PA(10:0/i-12:0); PG(16:0/16:0); Phosphate; Pyrophosphate; Water

Description:
Cardiolipin (CL) is an important component of the inner mitochondrial membrane where it constitutes about 20% of the total lipid composition. It is essential for the optimal function of numerous enzymes that are involved in mitochondrial energy metabolism (Wikipedia). Cardiolipin biosynthesis occurs mainly in the mitochondria, but there also exists an alternative synthesis route for CDP-diacylglycerol that takes place in the endoplasmic reticulum. This second route may supplement this pathway. All membrane-localized enzymes are coloured dark green in the image. First, dihydroxyacetone phosphate (or glycerone phosphate) from glycolysis is used by the cytosolic enzyme glycerol-3-phosphate dehydrogenase [NAD(+)] to synthesize sn-glycerol 3-phosphate. Second, the mitochondrial outer membrane enzyme glycerol-3-phosphate acyltransferase esterifies an acyl-group to the sn-1 position of sn-glycerol 3-phosphate to form 1-acyl-sn-glycerol 3-phosphate (lysophosphatidic acid or LPA). Third, the enzyme 1-acyl-sn-glycerol-3-phosphate acyltransferase converts LPA into phosphatidic acid (PA or 1,2-diacyl-sn-glycerol 3-phosphate) by esterifying an acyl-group to the sn-2 position of the glycerol backbone. PA is then transferred to the inner mitochondrial membrane to continue cardiolipin synthesis. Fourth, magnesium-dependent phosphatidate cytidylyltransferase catalyzes the conversion of PA into CDP-diacylglycerol. Fifth, CDP-diacylglycerol--glycerol-3-phosphate 3-phosphatidyltransferase synthesizes phosphatidylglycerophosphate (PGP). Sixth, phosphatidylglycerophosphatase and protein-tyrosine phosphatase dephosphorylates PGP to form phosphatidylglycerol (PG). Last, cardiolipin synthase catalyzes the synthesis of cardiolipin by transferring a phosphatidyl group from a second CDP-diacylglycerol to PG. It requires a divalent metal cation cofactor.

References:
PMID 16678169, PMID 21173190, PMID 22409430, PMID 18238778, PMID 16460752, PMID 24549054, PMID 7772607, PMID 14702039, PMID 17974005